Cardiolipin Biosynthesis CL(15:0/18:2(9Z,12Z)/20:1(11Z)/20:4(5Z,8Z,11Z,14Z)) (SMP0098126, PW099149)

Organism: Drosophila melanogaster
Category: Metabolite Pathway / Metabolic

Summary
Cardiolipin (CL) is an important component of the inner mitochondrial membrane where it constitutes about 20% of the total lipid composition. It is essential for the optimal function of numerous enzymes that are involved in mitochondrial energy metabolism (Wikipedia). Cardiolipin biosynthesis occurs mainly in the mitochondria, but there also exists an alternative synthesis route for CDP-diacylglycerol that takes place in the endoplasmic reticulum. This second route may supplement this pathway. All membrane-localized enzymes are coloured dark green in the image. First, dihydroxyacetone phosphate (or glycerone phosphate) from glycolysis is used by the cytosolic enzyme glycerol-3-phosphate dehydrogenase [NAD(+)] to synthesize sn-glycerol 3-phosphate. Second, the mitochondrial outer membrane enzyme glycerol-3-phosphate acyltransferase esterifies an acyl-group to the sn-1 position of sn-glycerol 3-phosphate to form 1-acyl-sn-glycerol 3-phosphate (lysophosphatidic acid or LPA). Third, the enzyme 1-acyl-sn-glycerol-3-phosphate acyltransferase converts LPA into phosphatidic acid (PA or 1,2-diacyl-sn-glycerol 3-phosphate) by esterifying an acyl-group to the sn-2 position of the glycerol backbone. PA is then transferred to the inner mitochondrial membrane to continue cardiolipin synthesis. Fourth, magnesium-dependent phosphatidate cytidylyltransferase catalyzes the conversion of PA into CDP-diacylglycerol. Fifth, CDP-diacylglycerol--glycerol-3-phosphate 3-phosphatidyltransferase synthesizes phosphatidylglycerophosphate (PGP). Sixth, phosphatidylglycerophosphatase and protein-tyrosine phosphatase dephosphorylates PGP to form phosphatidylglycerol (PG). Last, cardiolipin synthase catalyzes the synthesis of cardiolipin by transferring a phosphatidyl group from a second CDP-diacylglycerol to PG. It requires a divalent metal cation cofactor.

Proteins
Phosphatidate cytidylyltransferase (CdsA-RA, B6IDT4); BcDNA.GH07066 (mino, Q9Y137); 1-acyl-sn-glycerol-3-phosphate acyltransferase (Agpat1, Q9VYJ4); Glycerol-3-phosphate dehydrogenase [NAD(+)], cytoplasmic (Gpdh, Q9VML0); CDP-diacylglycerol--glycerol-3-phosphate 3-phosphatidyltransferase (PL D, Q9VE36); Phosphatidylglycerophosphatase and protein-tyrosine phosphatase 1 (PTPMT1, Q9VCI6); Probable cardiolipin synthase (CMP-forming) (CLS, Q9VBN4)

Metabolites
CDP-DG(15:0/18:2(9Z,12Z)); CDP-DG(20:1(11Z)/20:4(5Z,8Z,11Z,14Z)); CL(15:0/18:2(9Z,12Z)/20:1(11Z)/20:4(5Z,8Z,11Z,14Z)); Coenzyme A; Cytidine monophosphate; Cytidine triphosphate; Dihydroxyacetone phosphate; Glycerol 3-phosphate; Hydrogen Ion; LPA(15:0/0:0); Linoleoyl-CoA; NAD; NADH; PA(15:0/18:2(9Z,12Z)); PG(15:0/18:2(9Z,12Z)); PGP(15:0/18:2(9Z,12Z)); Pentadecanoyl-CoA; Phosphate; Pyrophosphate; Water

Reactions
1. NADH + Dihydroxyacetone phosphate + Hydrogen Ion => NAD + Glycerol 3-phosphate; catalysed by Glycerol-3-phosphate dehydrogenase [NAD(+)], cytoplasmic (Gpdh)
2. Pentadecanoyl-CoA + Glycerol 3-phosphate => Coenzyme A + LPA(15:0/0:0); catalysed by BcDNA.GH07066 (mino)
3. Linoleoyl-CoA + LPA(15:0/0:0) => Coenzyme A + PA(15:0/18:2(9Z,12Z)); catalysed by 1-acyl-sn-glycerol-3-phosphate acyltransferase (Agpat1)
4. Transport: PA(15:0/18:2(9Z,12Z)) [Mitochondrial Outer Membrane] => PA(15:0/18:2(9Z,12Z)) [Mitochondrial Inner Membrane]
5. PA(15:0/18:2(9Z,12Z)) + Cytidine triphosphate => CDP-DG(15:0/18:2(9Z,12Z)) + Pyrophosphate; catalysed by Phosphatidate cytidylyltransferase (CdsA-RA); EC 2.7.7.41
6. CDP-DG(15:0/18:2(9Z,12Z)) + Glycerol 3-phosphate => Cytidine monophosphate + PGP(15:0/18:2(9Z,12Z)); catalysed by CDP-diacylglycerol--glycerol-3-phosphate 3-phosphatidyltransferase (PL D); EC 2.7.8.5
7. Water + PGP(15:0/18:2(9Z,12Z)) => PG(15:0/18:2(9Z,12Z)) + Phosphate; catalysed by Phosphatidylglycerophosphatase and protein-tyrosine phosphatase 1 (PTPMT1)
8. PG(15:0/18:2(9Z,12Z)) + CDP-DG(20:1(11Z)/20:4(5Z,8Z,11Z,14Z)) => Cytidine monophosphate + CL(15:0/18:2(9Z,12Z)/20:1(11Z)/20:4(5Z,8Z,11Z,14Z)); catalysed by Probable cardiolipin synthase (CMP-forming) (CLS)

Linked pathways
Glycolysis via Dihydroxyacetone phosphate

References
PMID 21676256, PMID 22409430, PMID 21985965, PMID 10731132, PMID 12537568, PMID 12537572